Folate metabolism in Enterococcus faecalis 12107
Subsystem of AGORA2 Enterococcus faecalis 12107, a genome-scale metabolic model of Enterococcus faecalis 12107, version 2.01. It holds 22 reactions and 15 genes.

reaction | equation | compartment | EC | gene rule | PMID
ADCS: 4-amino-4-deoxychorismate synthase | chorismate + L-glutamine → 4-amino-4-deoxychorismate + L-glutamate | cytosol | 2.6.1.85 | - | -
ADCL: 4-aminobenzoate synthase | 4-amino-4-deoxychorismate → 4-Aminobenzoate + H+ + Pyruvate | cytosol | 4.1.3.38 | - | -
DHPS: dihydropteroate synthase | 2-Amino-4-hydroxy-6-hydroxymethyl-7,8-dihydropteridine + 4-Aminobenzoate → Dihydropteroate + H2O | cytosol | 2.5.1.15 | UMM_RS16785 | -
DHFS: dihydrofolate synthase | ATP + Dihydropteroate + L-glutamate → ADP + 7,8-Dihydrofolate + H+ + phosphate | cytosol | 6.3.2.12 | 1158664.3.2349_11_19.peg | -
DHFOR2: dihydrofolate reductase | 7,8-Dihydrofolate + NADP+ ⇌ Folate + NADPH | cytosol | 1.5.1.3 | UMM_RS10325 | -
DHFR: Dihydrofolate Reductase | 7,8-Dihydrofolate + H+ + NADPH ⇌ NADP+ + 5,6,7,8-Tetrahydrofolate | cytosol | 1.5.1.3 | 1158664.3.1350_12.peg or 1158664.3.320_12.peg | -
FPGS_tm: TetrahydrofolateL-glutamate gamma-ligase (ADP-forming) | ATP + L-glutamate + 5,6,7,8-Tetrahydrofolate → ADP + H+ + phosphate + Tetrahydrofolyl-[Glu](2) | cytosol | 6.3.2.17 | 1158664.3.2349_11_19.peg | -
FTHFL: Formate-Tetrahydrofolate Ligase | ATP + Formate + 5,6,7,8-Tetrahydrofolate → 10-Formyltetrahydrofolate + ADP + phosphate | cytosol | 6.3.2.17 | UMM_RS11045 | -
FPGS7: Folylpolyglutamate Synthetase (10Fthf) | 10-Formyltetrahydrofolate + ATP + 4 L-glutamate → 10-formyltetrahydrofolate-[Glu](5) + ADP + 3 H2O + H+ + phosphate | cytosol | 6.3.2.17 | UMM_RS15410 and UMM_RS15410 | -
MTHFC: Methenyltetrahydrofolate Cyclohydrolase | H2O + 5,10-Methenyltetrahydrofolate ⇌ 10-Formyltetrahydrofolate + H+ | cytosol | 3.5.4.9 | UMM_RS11045 or (UMM_RS07390 and UMM_RS07390) | -
FOLD3: dihydropteroate synthase | 2-Amino-4-hydroxy-6-hydroxymethyl-7,8-dihydropteridine diphosphate + 4-Aminobenzoate → Dihydropteroate + Diphosphate | cytosol | 2.5.1.15 | 1158664.3.2629.peg | -
AKP1: alkaline phosphatase (Dihydroneopterin) | 7,8-dihydroneopterin 3-triphosphate(4-) + 3 H2O → Dihydroneopterin + 2 H+ + 3 phosphate | cytosol | 3.1.3.1 | UMM_RS15530 | -
DHNPA: dihydroneopterin aldolase | Dihydroneopterin → 2-Amino-4-hydroxy-6-hydroxymethyl-7,8-dihydropteridine + glycolaldehyde | cytosol | 4.1.2.25 | 1158664.3.2633_7.peg | -
HPPK: 2-amino-4-hydroxy-6-hydroxymethyldihydropteridine diphosphokinase | 2-Amino-4-hydroxy-6-hydroxymethyl-7,8-dihydropteridine + ATP → 2-Amino-4-hydroxy-6-hydroxymethyl-7,8-dihydropteridine diphosphate + AMP + H+ | cytosol | 2.7.6.3 | 1158664.3.2632.peg | -
DAPMDH: Meso-diaminopimelate D-dehydrogenase | meso-2,6-Diaminoheptanedioate + H2O + NADP+ ⇌ H+ + L-2-Amino-6-oxopimelate + NADPH + Ammonium | cytosol | 1.4.1.16 | 1158664.3.1276.peg | -
FTHFCL: 5-Formethyltetrahydrofolate Cyclo-Ligase | 5-formyltetrahydrofolate(2-) + ATP → ADP + 5,10-Methenyltetrahydrofolate + phosphate | cytosol | 6.3.3.2 | UMM_RS14720 | -
MTHFD: Methylenetetrahydrofolate Dehydrogenase (NADP) | 5,10-Methylenetetrahydrofolate + NADP+ ⇌ 5,10-Methenyltetrahydrofolate + NADPH | cytosol | 1.5.1.5 | UMM_RS07390 and UMM_RS07390 | -
METFR: methylenetetrahydrofolate reductase NADPH2 | 5-Methyltetrahydrofolate + NADP+ ⇌ 2 H+ + 5,10-Methylenetetrahydrofolate + NADPH | cytosol | 1.5.1.20 | - | -
r0120: GTP 7, 8-8, 9-Dihydrolase | GTP + H2O → Formamidopyrimidine nucleoside triphosphate | cytosol | 3.5.4.16 | UMM_RS16795 | -
r0775: Formamidopyrimidine Nucleoside Triphosphate 7, 8-8, 9-Dihydrolase | Formamidopyrimidine nucleoside triphosphate + H2O → 2,5-Diaminopyrimidine nucleoside triphosphate + Formate + H+ | cytosol | 3.5.4.16 | UMM_RS16795 | -
r0777: GTP 7, 8-8, 9-Dihydrolase | 2,5-Diaminopyrimidine nucleoside triphosphate → 2,5-Diamino-6-(5-triphosphoryl-3,4-trihydroxy-2-oxopentyl)- amino-4-oxopyrimidine | cytosol | 3.5.4.16 | UMM_RS16795 | -
r0708: 2-Amino-4-Hydroxy-6- (Erythro-1, 2, 3-Trihydroxypropyl) Dihydropteridine Triphosphate 7, 8-8, 9-Dihydrolase | 7,8-dihydroneopterin 3-triphosphate(4-) + H2O → 2,5-Diamino-6-(5-triphosphoryl-3,4-trihydroxy-2-oxopentyl)- amino-4-oxopyrimidine | cytosol | 3.5.4.16 | UMM_RS16795 | -

Genes: UMM_RS15530, 1158664.3.1276.peg, UMM_RS10325, 1158664.3.1350_12.peg, 1158664.3.320_12.peg, 1158664.3.2349_11_19.peg, 1158664.3.2633_7.peg, UMM_RS16785, 1158664.3.2629.peg, UMM_RS15410, UMM_RS14720, UMM_RS11045, 1158664.3.2632.peg, UMM_RS07390, UMM_RS16795